762948.4 (emmamglass/ProbioticsAndWomensHealth): Tyrosine metabolism
Organism: Rothia dentocariosa ATCC 17931
3 reactions and 9 genes.
The model file names no subsystems; reactions are grouped by the subsystem or pathway that their identifiers have in BiGG, VMH, KEGG or MetaCyc, so a group may be only a fragment of its pathway.
Identifiers like lfu:HR49_11570 are KEGG genes, often of other species, which seem to stand in for this genome's matching genes.

1. 3,4-Dihydroxyphenylglycolaldehyde Reductase (rxn38318_c), EC 1.1.1.1
   3,4-Dihydroxymandelaldehyde + NADH + H+ <-> 3,4-Dihydroxyphenylethyleneglycol + NAD  (cytosol)
   Genes: lfu:HR49_11570 or blo:BL1090 or rdn:HMPREF0733_11029 or reh:H16_B1699 or efq:DR75_2149 or std:SPPN_10495

2. 3,4-Dihydroxy-L-Phenylalanine:Oxygen 4,5-Oxidoreductase (Recyclizing) (rxn01494_c), EC 1.13.11.-, 1.13.11.29
   L-Dopa + O2 -> 4-(L-Alanin-3-yl)-2-hydroxy-cis,cis-muconate 6-semialdehyde + H+  (cytosol)
   Genes: mtv:RVBD_0781

3. 3-Fumarylpyruvate Fumarylhydrolase (rxn00801_c), EC 3.7.1.-, 3.7.1.20, 3.7.1.5
   3-Fumarylpyruvate + H2O -> Pyruvate + H+ + Fumarate  (cytosol)
   Genes: tro:trd_A0475 or rdn:HMPREF0733_12040

Genes: lfu:HR49_11570, blo:BL1090, rdn:HMPREF0733_11029, reh:H16_B1699, efq:DR75_2149, std:SPPN_10495, mtv:RVBD_0781, tro:trd_A0475, rdn:HMPREF0733_12040